Reactions with no subsystem in an organism or community that the file does not name (part 4 of 5)
Subsystem of Clostridium beijerincki beijerinckii NCIMB 8052 SEED model (ModelSEED/ProjectNotebooks), a genome-scale metabolic model of an organism or community that the file does not name. It holds 654 reactions and 559 genes.

308. aminopeptidase (rxn12637), EC 3.4.11.2
   H2O + gly-asp-L <=> Glycine + L-Aspartate  (cytosol)
   Genes: (peg.173) or (peg.1804) or (peg.198) or (peg.2668) or (peg.2698) or (peg.3545) or (peg.484)

309. Gly-Cys aminopeptidase (rxn12844), EC 3.4.11.2
   H2O + Gly-Cys <=> Glycine + L-Cysteine  (cytosol)
   Genes: (peg.173) or (peg.1804) or (peg.198) or (peg.2668) or (peg.2698) or (peg.3545) or (peg.484)

310. aminopeptidase (rxn12645), EC 3.4.11.2
   H2O + gly-asn-L <=> Glycine + L-Asparagine  (cytosol)
   Genes: (peg.173) or (peg.1804) or (peg.198) or (peg.2668) or (peg.2698) or (peg.3545) or (peg.484)

311. Gly-Try aminopeptidase (rxn12847), EC 3.4.11.2
   H2O + Gly-Tyr <=> Glycine + L-Tyrosine  (cytosol)
   Genes: (peg.173) or (peg.1804) or (peg.198) or (peg.2668) or (peg.2698) or (peg.3545) or (peg.484)

312. aldehyde dehydrogenase (aminoacetaldehyde, NAD) (rxn05735)
   H2O + NAD + Aminoacetaldehyde <=> NADH + Glycine + 2 H+  (cytosol)
   Genes: (peg.1933) or (peg.721)

313. glycine transport in/out via proton symport (rxn05582), EC 2.A.3.1.-
   Glycine [extracellular] + H+ [extracellular] <=> Glycine [cytosol] + H+ [cytosol]
   Genes: (peg.2845) or (peg.3892)

314. Gly-Leu aminopeptidase (rxn12845), EC 3.4.11.2
   H2O + Gly-Leu <=> Glycine + L-Leucine  (cytosol)
   Genes: (peg.173) or (peg.1804) or (peg.198) or (peg.2668) or (peg.2698) or (peg.3545) or (peg.484)

315. aminopeptidase (rxn12635), EC 3.4.11.2
   H2O + Gly-Met <=> Glycine + L-Methionine  (cytosol)
   Genes: (peg.173) or (peg.1804) or (peg.198) or (peg.2668) or (peg.2698) or (peg.3545) or (peg.484)

316. aminopeptidase (rxn12641), EC 3.4.13.18
   H2O + L-alanylglycine <=> Glycine + L-Alanine  (cytosol)
   Genes: (peg.173) or (peg.1804) or (peg.198) or (peg.2668) or (peg.2698) or (peg.3545) or (peg.484)

317. membrane alanyl aminopeptidase (rxn00650), EC 3.4.11.2
   H2O + Cys-Gly <=> Glycine + L-Cysteine  (cytosol)
   Genes: (peg.173) or (peg.1804) or (peg.198) or (peg.2668) or (peg.2698) or (peg.3545) or (peg.484)

318. aminopeptidase (rxn12646), EC 3.4.13.18
   H2O + Gly-Gln <=> Glycine + L-Glutamine  (cytosol)
   Genes: (peg.173) or (peg.1804) or (peg.198) or (peg.2668) or (peg.2698) or (peg.3545) or (peg.484)

319. Carbon-dioxide:L-glutamine amido-ligase (ADP-forming, (rxn00414), EC 6.3.5.5
   H2O + 2 ATP + L-Glutamine + H2CO3 => 2 ADP + Phosphate + L-Glutamate + H+ + Carbamoylphosphate  (cytosol)
   Genes: peg.28 and peg.29

320. Carbamoyl-phosphate:L-aspartate carbamoyltransferase (rxn01018), EC 2.1.3.2
   L-Aspartate + Carbamoylphosphate => Phosphate + 2 H+ + N-Carbamoyl-L-aspartate  (cytosol)
   Genes: peg.994 and peg.995

321. (S)-Dihydroorotate amidohydrolase (rxn01465), EC 3.5.2.3
   H2O + S-Dihydroorotate <=> H+ + N-Carbamoyl-L-aspartate  (cytosol)
   Genes: peg.996

322. thiazole phosphate synthesis (rxn09310)
   ATP + L-Tyrosine + L-Cysteine + 1-deoxy-D-xylulose5-phosphate => H2O + CO2 + PPi + AMP + L-Alanine + 4-Methyl-5--2-phosphoethyl-thiazole + 4-Hydroxy-benzylalcohol  (cytosol)
   Genes: peg.4358 and peg.5007 and peg.644

323. UDP-N-acetylmuramate:L-alanine ligase (ADP-forming) (rxn02286), EC 6.3.2.8
   ATP + L-Alanine + UDP-MurNAc => ADP + Phosphate + H+ + UDP-N-acetylmuramoyl-L-alanine  (cytosol)
   Genes: peg.78

324. UDP-N-acetylmuramoyl-L-alanine:D-glutamate ligase(ADP-forming) (rxn02008), EC 6.3.2.9
   ATP + D-Glutamate + UDP-N-acetylmuramoyl-L-alanine => ADP + Phosphate + H+ + UDP-N-acetylmuramoyl-L-alanyl-D-glutamate  (cytosol)
   Genes: peg.107

325. aminopeptidase (rxn12643), EC 3.4.11.2
   H2O + Ala-Leu <=> L-Alanine + L-Leucine  (cytosol)
   Genes: (peg.173) or (peg.1804) or (peg.198) or (peg.2668) or (peg.2698) or (peg.3545) or (peg.484)

326. aminopeptidase (rxn12633), EC 3.4.11.2
   H2O + ala-L-asp-L <=> L-Alanine + L-Aspartate  (cytosol)
   Genes: (peg.173) or (peg.1804) or (peg.198) or (peg.2668) or (peg.2698) or (peg.3545) or (peg.484)

327. L-Aspartic acid:oxygen oxidoreductase (deaminating) (rxn00262), EC 1.4.3.2
   H2O + O2 + L-Aspartate => NH3 + H2O2 + Oxaloacetate  (cytosol)
   Genes: peg.787

328. Branched chain amino acid:H+ symporter (Leucine) (rxn05243)
   H+ [extracellular] + L-Leucine [extracellular] <=> H+ [cytosol] + L-Leucine [cytosol]
   Genes: peg.1462

329. L-methionine:oxidized-thioredoxin S-oxidoreductase (rxn06077), EC 1.8.4.13
   H2O + L-Methionine + trdox <=> L-Methionine S-oxide + trdrd  (cytosol)
   Genes: peg.1296

330. Ribonucleotide reductase: GTP (rxn05234), EC 1.17.4.2
   GTP + trdrd => H2O + dGTP + trdox  (cytosol)
   Genes: peg.68

331. 2'-Deoxycytidine diphosphate:oxidized-thioredoxin 2'-oxidoreductase (rxn06076), EC 1.17.4.1
   CDP + trdrd => H2O + dCDP + trdox  (cytosol)
   Genes: peg.194 and peg.195

332. Ribonucleotide reductase: ATP (rxn05232), EC 1.17.4.2
   ATP + trdrd => H2O + dATP + trdox  (cytosol)
   Genes: peg.68

333. Ribonucleotide reductase: CTP (rxn05235), EC 1.17.4.2
   CTP + trdrd => H2O + dCTP + trdox  (cytosol)
   Genes: peg.68

334. Ribonucleotide reductase: GDP (rxn05233), EC 1.17.4.1
   GDP + trdrd => H2O + dGDP + trdox  (cytosol)
   Genes: peg.194 and peg.195

335. Ribonucleotide reductase: ADP (rxn05231), EC 1.17.4.1
   ADP + trdrd => H2O + dADP + trdox  (cytosol)
   Genes: peg.194 and peg.195

336. 2'-Deoxyuridine 5'-diphosphate:oxidized-thioredoxin (rxn06075), EC 1.17.4.1
   UDP + trdrd => H2O + dUDP + trdox  (cytosol)
   Genes: peg.194 and peg.195

337. Ribonucleotide reductase: UTP (rxn05236), EC 1.17.4.2
   UTP + trdrd => H2O + dUTP + trdox  (cytosol)
   Genes: peg.68

338. hydrogen peroxide reductase (thioredoxin) (rxn09296), EC 1.11.1.-
   H2O2 + trdrd => 2 H2O + trdox  (cytosol)
   Genes: (peg.2909) or (peg.3230) or (peg.3266) or (peg.770)

339. D-fructose transport via PEP:Pyr PTS (rxn05560), EC 2.7.1.69
   Phosphoenolpyruvate [cytosol] + D-Fructose [extracellular] <=> Pyruvate [cytosol] + D-fructose-1-phosphate [cytosol]
   Genes: peg.1825

340. N-Acetyl-D-glucosamine transport via PEP:Pyr PTS (rxn05485)
   Phosphoenolpyruvate [cytosol] + N-Acetyl-D-glucosamine [extracellular] <=> Pyruvate [cytosol] + N-Acetyl-D-glucosamine 6-phosphate [cytosol]
   Genes: peg.4451

341. salicin transport via PEP:Pyr PTS (rxn05647)
   Phosphoenolpyruvate [cytosol] + Salicin [extracellular] <=> Pyruvate [cytosol] + Salicin-6P [cytosol]
   Genes: (peg.2791) or (peg.3212) or (peg.4755) or (peg.4762)

342. trehalose transport via PEP:Pyr PTS (rxn02005), EC 2.7.1.69
   Phosphoenolpyruvate [cytosol] + TRHL [extracellular] <=> Pyruvate [cytosol] + Trehalose 6-phosphate [cytosol]
   Genes: peg.2290

343. D-mannose transport via PEP:Pyr PTS (rxn05610), EC 2.7.1.69
   Phosphoenolpyruvate [cytosol] + D-Mannose [extracellular] <=> Pyruvate [cytosol] + D-mannose-6-phosphate [cytosol]
   Genes: (peg.2856 and peg.2857) or (peg.3795 and peg.3796 and peg.3797 and peg.3798) or (peg.4476 and peg.4477 and peg.4478) or (peg.4827 and peg.4828 and peg.4829 and peg.4830) or (peg.705 and peg.706 and peg.707) or (peg.949 and peg.950 and peg.951 and peg.952) or (peg.957 and peg.958 and peg.959 and peg.960)

344. sucrose transport via PEP:Pyr PTS (rxn05655)
   Phosphoenolpyruvate [cytosol] + Sucrose [extracellular] <=> Pyruvate [cytosol] + 6-Phosphosucrose [cytosol]
   Genes: (peg.3699) or (peg.4928)

345. mannitol transport via PEP:Pyr PTS (rxn05617), EC 2.7.1.69
   Phosphoenolpyruvate [cytosol] + D-Mannitol [extracellular] <=> Pyruvate [cytosol] + D-mannitol-1-phosphate [cytosol]
   Genes: (peg.242 and peg.244) or (peg.523 and peg.525)

346. maltose transport via PEP:Pyr PTS (rxn05607)
   Phosphoenolpyruvate [cytosol] + Maltose [extracellular] <=> Pyruvate [cytosol] + maltose-6-phosphate [cytosol]
   Genes: (peg.4623) or (peg.4899) or (peg.4935)

347. arbutin transport via PEP:Pyr PTS (rxn05501), EC 2.7.1.69
   Phosphoenolpyruvate [cytosol] + Ursin [extracellular] <=> Pyruvate [cytosol] + Arbutin-6P [cytosol]
   Genes: (peg.2791) or (peg.3212) or (peg.4755) or (peg.4762)

348. D-sorbitol transport via PEP:Pyr PTS (rxn10184)
   Phosphoenolpyruvate [cytosol] + Sorbitol [extracellular] <=> Pyruvate [cytosol] + Sorbitol 6-phosphate [cytosol]
   Genes: peg.334 and peg.335 and peg.337

349. Arbutin 6-phosphate glucohydrolase (rxn08025), EC 3.2.1.86
   H2O + Arbutin-6P <=> D-glucose-6-phosphate + Quinol  (cytosol)
   Genes: (peg.2627) or (peg.2790) or (peg.3210) or (peg.3904) or (peg.3956) or (peg.4444) or (peg.4561) or (peg.4587 and peg.4588) or (peg.4750) or (peg.4763)

350. alpha-D-Glucose 6-phosphate ketol-isomerase (rxn01977), EC 5.1.3.15
   D-glucose-6-phosphate <=> beta-D-Glucose 6-phosphate  (cytosol)
   Genes: peg.339

351. Salicin 6-phosphate glucohydrolase (rxn09992), EC 3.2.1.86
   H2O + Salicin-6P <=> D-glucose-6-phosphate + Saligenin  (cytosol)
   Genes: (peg.2627) or (peg.2790) or (peg.3210) or (peg.3904) or (peg.3956) or (peg.4444) or (peg.4561) or (peg.4587 and peg.4588) or (peg.4750) or (peg.4763)

352. D-Fructose 1-phosphate D-glyceraldehyde-3-phosphate-lyase (rxn01870), EC 4.1.2.13
   D-fructose-1-phosphate <=> Glycerone-phosphate + D-Glyceraldehyde  (cytosol)
   Genes: peg.1884

353. FACOAL170(ISO) (rxn05252), EC 6.2.1.3
   ATP + CoA + H+ + fa11 => PPi + AMP + fa11coa  (cytosol)
   Genes: (peg.2073) or (peg.254) or (peg.680 and peg.682)

354. Ammonia transport via diffusion (rxn05466)
   NH3 [extracellular] <=> NH3 [cytosol]
   Genes: (peg.2039) or (peg.4950) or (peg.865)

355. L-Arabinose-ABC transport (rxn05173)
   H2O [cytosol] + ATP [cytosol] + L-Arabinose [extracellular] => ADP [cytosol] + Phosphate [cytosol] + H+ [cytosol] + L-Arabinose [cytosol]
   Genes: (peg.1221 and peg.1223 and peg.2328) or (peg.1369) or (peg.1429) or (peg.4367 and peg.4369) or (peg.855)

356. alpha-N-arabinofuranosidase (rxn09988), EC 3.2.1.55
   2 H2O + Arabinan <=> 3 L-Arabinose  (cytosol)
   Genes: peg.2330

357. L-Arabitol:NADP+ 1-oxidoreductase (rxn01291), EC 1.1.1.21
   NADP + L-Lyxitol <=> NADPH + H+ + L-Arabinose  (cytosol)
   Genes: peg.3445

358. Dipeptide transport via ABC system (met-ala) (rxn05536), EC 3.A.1.5.-
   H2O [cytosol] + ATP [cytosol] + met-L-ala-L [extracellular] => ADP [cytosol] + Phosphate [cytosol] + H+ [cytosol] + met-L-ala-L [cytosol]
   Genes: (peg.351) or (peg.3897 and peg.3898 and peg.3899 and peg.3900 and peg.3901) or (peg.4844 and peg.4845 and peg.4846 and peg.4847 and peg.4848)

359. L-Glutamine-ABC transport (rxn05155), EC 3.6.3.21, 7.4.2.1
   H2O [cytosol] + ATP [cytosol] + L-Glutamine [extracellular] => ADP [cytosol] + Phosphate [cytosol] + L-Glutamine [cytosol] + H+ [cytosol]
   Genes: peg.4269 and peg.4271

360. L-Valine-ABC transport (rxn05168), EC 3.6.3.22
   H2O [cytosol] + ATP [cytosol] + L-Valine [extracellular] => ADP [cytosol] + Phosphate [cytosol] + H+ [cytosol] + L-Valine [cytosol]
   Genes: (peg.1744 and peg.1745 and peg.1746 and peg.1747 and peg.1748 and peg.1749) or (peg.2726 and peg.2727 and peg.2728 and peg.2729 and peg.2730) or (peg.4958 and peg.4959 and peg.4960 and peg.4961 and peg.4962)

361. L-valine transport in via proton symport (rxn05669)
   H+ [extracellular] + L-Valine [extracellular] <=> H+ [cytosol] + L-Valine [cytosol]
   Genes: peg.1462

362. Sarcosine:oxygen oxidoreductase (demethylating) (rxn00433), EC 1.5.3.1
   H2O + O2 + Sarcosine => H2O2 + Glycine + Formaldehyde  (cytosol)
   Genes: (peg.372) or (peg.4426)

363. D-arabino-3-Hexulose 6-phosphate formaldehyde-lyase (rxn03643), EC 4.1.2.-
   Formaldehyde + D-Ribulose5-phosphate <=> D-arabino-6-Phospho-hex-3-ulose  (cytosol)
   Genes: peg.4565

364. rxn03644, EC 5.-.-.-
   D-arabino-6-Phospho-hex-3-ulose <=> D-fructose-6-phosphate  (cytosol)
   Genes: (peg.4564) or (peg.528)

365. Dipeptide transport via ABC system (ala-leu) (rxn05544), EC 3.6.3.23, 3.A.1.5.-
   H2O [cytosol] + ATP [cytosol] + Ala-Leu [extracellular] => ADP [cytosol] + Phosphate [cytosol] + H+ [cytosol] + Ala-Leu [cytosol]
   Genes: (peg.351) or (peg.3897 and peg.3898 and peg.3899 and peg.3900 and peg.3901) or (peg.4844 and peg.4845 and peg.4846 and peg.4847 and peg.4848)

366. Deoxyribose transport via ABC system (rxn05549), EC 3.6.3.17
   H2O [cytosol] + ATP [cytosol] + Thyminose [extracellular] => ADP [cytosol] + Phosphate [cytosol] + H+ [cytosol] + Thyminose [cytosol]
   Genes: peg.4882 and peg.4883 and peg.4884

367. Betaine-ABC transport (rxn05181), EC 3.A.1.12.-
   H2O [cytosol] + ATP [cytosol] + BET [extracellular] => ADP [cytosol] + Phosphate [cytosol] + H+ [cytosol] + BET [cytosol]
   Genes: peg.3472 and peg.3474

368. magnesium transport in/out via permease (no H+) (rxn05616), EC 1.A.35.-.-
   Mg [extracellular] => Mg [cytosol]
   Genes: (peg.1878) or (peg.3299) or (peg.573)

369. 2,3-Dihydroxy-3-methylbutanoate:NADP+ oxidoreductase (isomerizing) (rxn02186), EC 1.1.1.86
   NADPH + H+ + ALCTT <=> NADP + 2,3-Dihydroxy-isovalerate  (cytosol)
   Genes: peg.218

370. Gly-Cys ABC transporters (rxn12848), EC 3.A.1.5.-
   H2O [cytosol] + ATP [cytosol] + Gly-Cys [extracellular] => ADP [cytosol] + Phosphate [cytosol] + Gly-Cys [cytosol]
   Genes: (peg.351) or (peg.3897 and peg.3898 and peg.3899 and peg.3900 and peg.3901) or (peg.4844 and peg.4845 and peg.4846 and peg.4847 and peg.4848)

371. L-methionine R-oxide transport via ABC system (rxn05614)
   H2O [cytosol] + ATP [cytosol] + L-methionine R-oxide [extracellular] => ADP [cytosol] + Phosphate [cytosol] + H+ [cytosol] + L-methionine R-oxide [cytosol]
   Genes: peg.1075

372. isopentadecanoyl-lipoteichoic acid synthesis (n=24), linked, glucose substituted (rxn10304), EC 2.4.1.52
   24 UDP-glucose + Isopentadecanoyllipoteichoic acid (n=24), linked, unsubstituted <=> 24 UDP + Isopentadecanoyllipoteichoic acid (n=24), linked, glucose substituted  (cytosol)
   Genes: peg.4653

373. L-Leucine-ABC transport (rxn05161), EC 3.6.3.22
   H2O [cytosol] + ATP [cytosol] + L-Leucine [extracellular] => ADP [cytosol] + Phosphate [cytosol] + H+ [cytosol] + L-Leucine [cytosol]
   Genes: (peg.1744 and peg.1745 and peg.1746 and peg.1747 and peg.1748 and peg.1749) or (peg.2726 and peg.2727 and peg.2728 and peg.2729 and peg.2730) or (peg.4958 and peg.4959 and peg.4960 and peg.4961 and peg.4962)

374. Hypoxanthine ion-coupled transport (rxn05201)
   H+ [extracellular] + HYXN [extracellular] <=> H+ [cytosol] + HYXN [cytosol]
   Genes: (peg.1954) or (peg.3987)

375. Xanthine:NAD+ oxidoreductase (rxn01297), EC 1.17.1.4
   H2O + NAD + HYXN <=> NADH + H+ + XAN  (cytosol)
   Genes: peg.1962 and peg.1964 and peg.1965

376. Xanthine ion-coupled transport (rxn05202), EC 2.A.40.-.-
   H+ [extracellular] + XAN [extracellular] <=> H+ [cytosol] + XAN [cytosol]
   Genes: peg.1961

377. xanthine:NAD+ oxidoreductase (rxn01522), EC 1.17.1.4
   H2O + NAD + XAN <=> NADH + H+ + Urate  (cytosol)
   Genes: peg.1962 and peg.1964 and peg.1965

378. Biotin synthase (rxn08180), EC 2.8.1.6
   S-Adenosyl-L-methionine + S + Dethiobiotin => L-Methionine + H+ + BIOT + 5'-Deoxyadenosine  (cytosol)
   Genes: peg.1894

379. NCAIR synthetase and NCAIR mutase (rxn05229)
   ATP + H2CO3 + AIR => ADP + Phosphate + H+ + 5'-Phosphoribosyl-4-carboxy-5-aminoimidazole  (cytosol)
   Genes: peg.1048

380. ATP synthase (four protons for one ATP) (rxn10042), EC 3.6.3.14
   ADP [cytosol] + Phosphate [cytosol] + 4 H+ [extracellular] <=> H2O [cytosol] + ATP [cytosol] + 3 H+ [cytosol]
   Genes: peg.410 and peg.411 and peg.412 and peg.413 and peg.414 and peg.415 and peg.416 and peg.417

381. ATP:Sedoheptulose 7-phosphate 1-phosphotransferase (rxn01343), EC 2.7.1.11
   ATP + Sedoheptulose7-phosphate <=> ADP + Sedoheptulose 1,7-bisphosphate  (cytosol)
   Genes: (peg.4768) or (peg.992)

382. acyl-CoA dehydrogenase (octanoyl-CoA) (rxn10011), EC 1.3.99.3
   NADH + H+ + (2E)-Octenoyl-CoA => NAD + Octanoyl-CoA  (cytosol)
   Genes: peg.4972

383. Vitamin ABC transport (rxn05187)
   H2O [cytosol] + ATP [cytosol] + Vitamin B12 [extracellular] => ADP [cytosol] + Phosphate [cytosol] + H+ [cytosol] + Vitamin B12 [cytosol]
   Genes: (peg.3629 and peg.3630 and peg.3631) or (peg.4421 and peg.4422 and peg.4423)

384. Imidazole acetaldehyde:NAD+ oxidoreductase (rxn02853), EC 1.2.1.3
   H2O + NAD + Imidazole acetaldehyde <=> NADH + 2 H+ + 4-Imidazoleacetate  (cytosol)
   Genes: (peg.1933) or (peg.721)

385. SERt2 (rxn05307), EC 2.A.42.-.-
   L-Serine [extracellular] + H+ [extracellular] <=> L-Serine [cytosol] + H+ [cytosol]
   Genes: (peg.2845) or (peg.3892)

386. nitric oxide, NADPH2:oxygen oxidoreductase (rxn03991), EC 1.14.12.17
   NADPH + 2 O2 + 2 NO <=> NADP + H+ + 2 Nitrate  (cytosol)
   Genes: peg.2252

387. nitric oxide, NAD(P)H2:oxygen oxidoreductase (rxn03990), EC 1.14.12.17
   NADH + 2 O2 + 2 NO <=> NAD + H+ + 2 Nitrate  (cytosol)
   Genes: peg.2252

388. Nitrate reductase (Ubiquinol-8) (rxn10120), EC 1.7.99.4
   2 H+ [cytosol] + Nitrate [cytosol] + Ubiquinol-8 [cytosol] <=> H2O [cytosol] + 2 H+ [extracellular] + Nitrite [cytosol] + Ubiquinone-8 [cytosol]
   Genes: peg.3002

389. ammonium-hydroxide:NAD(P)+ oxidoreductase (rxn00569), EC 1.7.1.4
   3 NADPH + 5 H+ + Nitrite => 2 H2O + 3 NADP + NH3  (cytosol)
   Genes: peg.2968

390. ammonium-hydroxide:NADP+ oxidoreductase (rxn00568), EC 1.7.1.4
   3 NADH + 5 H+ + Nitrite => 2 H2O + 3 NAD + NH3  (cytosol)
   Genes: peg.2968

391. nitrite transport in via proton symport (rxn05625)
   H+ [extracellular] + Nitrite [extracellular] <=> H+ [cytosol] + Nitrite [cytosol]
   Genes: peg.776

392. rxn00574
   2 H+ + Nitrate => H2O + Nitrite  (cytosol)
   Genes: none (spontaneous)

393. FMNH2:NADP+ oxidoreductase (rxn03975), EC 1.5.1.29
   NADPH + FMN + H+ => NADP + flavin_mononucleotide reduced_C17H22N4O9P  (cytosol)
   Genes: peg.2739

394. methanesulfonate transport via ABC system (rxn05621)
   H2O [cytosol] + ATP [cytosol] + methanesulfonate [extracellular] => ADP [cytosol] + Phosphate [cytosol] + H+ [cytosol] + methanesulfonate [cytosol]
   Genes: (peg.1034 and peg.608) or (peg.1034 and peg.613)

395. Orthophosphate-ABC transport (rxn05145), EC 3.6.3.27, 3.A.1.7.-, 7.3.2.1
   H2O [cytosol] + ATP [cytosol] + Phosphate [extracellular] <=> ADP [cytosol] + 2 Phosphate [cytosol] + H+ [cytosol]
   Genes: peg.1119 and peg.1120 and peg.1122

396. 3-Oxooctodecanoyl-ACP:malonyl-[acyl-carrier-protein] C-acyltransferase (decarboxylating) (rxn05460), EC 2.3.1.0
   H+ + hexadecanoyl-acp + Malonyl-acyl-carrierprotein- => CO2 + ACP + 3-Oxooctodecanoyl-ACP  (cytosol)
   Genes: (peg.1062 and peg.1066) or (peg.1062 and peg.3909) or (peg.1066 and peg.3952) or (peg.3909 and peg.3952)

397. 3-Hydroxyoctodecanoyl-ACP:NADP+ oxidoreductase (rxn05461), EC 1.1.1.0
   NADPH + H+ + 3-Oxooctodecanoyl-ACP <=> NADP + 3-Hydroxyoctodecanoyl-ACP  (cytosol)
   Genes: (peg.1065) or (peg.2366) or (peg.3459)

398. trans-Octodec-2-enoyl-ACP hydro-lyase (rxn05462), EC 4.2.1.0
   3-Hydroxyoctodecanoyl-ACP <=> H2O + trans-Octodec-2-enoyl-ACP  (cytosol)
   Genes: peg.1068

399. iron (II) transport via ABC system (rxn05555)
   H2O [cytosol] + ATP [cytosol] + Fe2+ [extracellular] => ADP [cytosol] + Phosphate [cytosol] + H+ [cytosol] + Fe2+ [cytosol]
   Genes: (peg.2501) or (peg.4116)

400. 4-methyl-pentanoyl-ACP:malonyl-[acyl-carrier-protein] C-acyltransferase (decarboxylating) (rxn05413), EC 2.3.1.0
   H+ + Malonyl-acyl-carrierprotein- + 4-methyl-pentanoyl-ACP => CO2 + ACP + 6-methyl-3-oxo-heptanoyl-ACP  (cytosol)
   Genes: (peg.1062 and peg.1066) or (peg.1062 and peg.3909) or (peg.1066 and peg.3952) or (peg.3909 and peg.3952)

401. 6-methyl-3-oxo-heptanoyl-ACP:NADP+ oxidoreductase (rxn05414), EC 1.1.1.0
   NADPH + H+ + 6-methyl-3-oxo-heptanoyl-ACP <=> NADP + 6-methyl-3-hydroxy-heptanoyl-ACP  (cytosol)
   Genes: (peg.1065) or (peg.2366) or (peg.3459)

402. 6-methyl-3-hydroxy-heptanoyl-ACP hydro-lyase (rxn05415), EC 4.2.1.0
   6-methyl-3-hydroxy-heptanoyl-ACP <=> H2O + 6-methyl-trans-hept-2-enoyl-ACP  (cytosol)
   Genes: peg.1068

403. myristoyl-lipoteichoic acid synthesis (n=24), linked, glucose substituted (rxn10299), EC 2.4.1.52
   24 UDP-glucose + Myristoyllipoteichoic acid (n=24), linked, unsubstituted <=> 24 UDP + Myristoyllipoteichoic acid (n=24), linked, glucose substituted  (cytosol)
   Genes: peg.4653

404. Gly-Try ABC transporters (rxn12851), EC 3.A.1.5.-
   H2O [cytosol] + ATP [cytosol] + Gly-Tyr [extracellular] => ADP [cytosol] + Phosphate [cytosol] + Gly-Tyr [cytosol]
   Genes: (peg.351) or (peg.3897 and peg.3898 and peg.3899 and peg.3900 and peg.3901) or (peg.4844 and peg.4845 and peg.4846 and peg.4847 and peg.4848)

405. Sulfate-ABC transport (rxn05153), EC 3.6.3.25
   H2O [cytosol] + ATP [cytosol] + Sulfate [extracellular] => ADP [cytosol] + Phosphate [cytosol] + Sulfate [cytosol] + H+ [cytosol]
   Genes: peg.4110 and peg.4111 and peg.4112

406. sulfate transport in via proton symport (rxn05651), EC 2.A.53.-.-
   Sulfate [extracellular] + H+ [extracellular] <=> Sulfate [cytosol] + H+ [cytosol]
   Genes: peg.4952

407. Sulfate adenyltransferase (rxn09240), EC 2.7.7.4
   H2O + ATP + GTP + Sulfate <=> Phosphate + PPi + GDP + APS  (cytosol)
   Genes: peg.4106 and peg.4107

408. acyl-CoA dehydrogenase (dodecanoyl-CoA) (rxn10013), EC 1.3.99.3
   NADH + H+ + (2E)-Dodecenoyl-CoA => NAD + Lauroyl-CoA  (cytosol)
   Genes: peg.4972

409. NADH dehydrogenase (ubiquinone-8 & 3.5 protons) (rxn10122), EC 1.6.5.3
   NADH [cytosol] + 4.5 H+ [cytosol] + Ubiquinone-8 [cytosol] <=> NAD [cytosol] + 3.5 H+ [extracellular] + Ubiquinol-8 [cytosol]
   Genes: peg.2935 and peg.2936 and peg.2937 and peg.2939 and peg.2940 and peg.2941 and peg.2942 and peg.2943 and peg.2944 and peg.2945

410. FACOAL140(ISO) (rxn05247), EC 6.2.1.3
   ATP + CoA + H+ + fa1 => PPi + AMP + fa1coa  (cytosol)
   Genes: (peg.2073) or (peg.254) or (peg.680 and peg.682)

411. Isethionate transport via ABC system (rxn05594)
   H2O [cytosol] + ATP [cytosol] + Isethionate [extracellular] => ADP [cytosol] + Phosphate [cytosol] + H+ [cytosol] + Isethionate [cytosol]
   Genes: (peg.1034 and peg.608) or (peg.1034 and peg.613)

412. chlorideion transport out via diffusion (rxn10473)
   Cl- [extracellular] <=> Cl- [cytosol]
   Genes: peg.2889

413. 3-Phospho-D-glyceroyl phosphate phosphohydrolase (rxn01103), EC 3.6.1.7
   H2O + 1,3-Bisphospho-D-glycerate => Phosphate + 2 H+ + 3-Phosphoglycerate  (cytosol)
   Genes: peg.4153

414. Biotin ABC transporter (rxn05223)
   H2O [cytosol] + ATP [cytosol] + BIOT [extracellular] => ADP [cytosol] + Phosphate [cytosol] + H+ [cytosol] + BIOT [cytosol]
   Genes: peg.1893

415. Dipeptide transport via ABC system (gly-glu) (rxn05534)
   H2O [cytosol] + ATP [cytosol] + gly-glu-L [extracellular] => ADP [cytosol] + Phosphate [cytosol] + H+ [cytosol] + gly-glu-L [cytosol]
   Genes: (peg.351) or (peg.3897 and peg.3898 and peg.3899 and peg.3900 and peg.3901) or (peg.4844 and peg.4845 and peg.4846 and peg.4847 and peg.4848)

416. Spermidine-ABC transport (rxn05175), EC 3.6.3.31
   H2O [cytosol] + ATP [cytosol] + Spermidine [extracellular] => ADP [cytosol] + Phosphate [cytosol] + H+ [cytosol] + Spermidine [cytosol]
   Genes: peg.4854 and peg.4855 and peg.4856 and peg.4857

417. acyl-CoA dehydrogenase (hexadecanoyl-CoA) (rxn05732), EC 1.3.99.3
   NADH + H+ + (2E)-Hexadecenoyl-CoA => NAD + Palmitoyl-CoA  (cytosol)
   Genes: peg.4972

418. manganese transport in via proton symport (rxn05618), EC 2.A.55.-.-
   Mn2+ [extracellular] + H+ [extracellular] => Mn2+ [cytosol] + H+ [cytosol]
   Genes: (peg.1491) or (peg.3300) or (peg.3990)

419. Urea-1-carboxylate amidohydrolase (rxn00002), EC 3.5.1.54
   H2O + 3 H+ + Allophanate => 2 CO2 + 2 NH3  (cytosol)
   Genes: peg.2717 and peg.2718

420. butanoate transport in via proton symport (rxn05683)
   H+ [extracellular] + Butyrate [extracellular] <=> H+ [cytosol] + Butyrate [cytosol]
   Genes: peg.3747

421. Superoxide:superoxide oxidoreductase (rxn00206), EC 1.15.1.1
   2 O2- => O2 + H2O2  (cytosol)
   Genes: (peg.1493) or (peg.1837)

422. molybdate transport via ABC system (rxn05619), EC 3.6.3.29, 3.A.1.8.-
   H2O [cytosol] + ATP [cytosol] + Molybdate [extracellular] => ADP [cytosol] + Phosphate [cytosol] + H+ [cytosol] + Molybdate [cytosol]
   Genes: (peg.1945 and peg.1946) or (peg.1945 and peg.1946 and peg.1972 and peg.1976)

423. sulfoacetate transport via ABC system (rxn05656)
   H2O [cytosol] + ATP [cytosol] + Sulfoacetate [extracellular] => ADP [cytosol] + Phosphate [cytosol] + H+ [cytosol] + Sulfoacetate [cytosol]
   Genes: (peg.1034 and peg.608) or (peg.1034 and peg.613)

424. (S)-3-Hydroxyhexadecanoyl-CoA:NAD+ oxidoreductase (rxn03239), EC 1.1.1.35
   NAD + (S)-3-Hydroxyhexadecanoyl-CoA <=> NADH + H+ + 3-Oxopalmitoyl-CoA  (cytosol)
   Genes: peg.323

425. D-serine transport in/out via proton symport (rxn05649), EC 2.A.3.1.-
   H+ [extracellular] + D-Serine [extracellular] <=> H+ [cytosol] + D-Serine [cytosol]
   Genes: (peg.2845) or (peg.3892)

426. Zinc-ABC transport (rxn05150), EC 3.A.1.15.-, 7.2.2.s
   H2O [cytosol] + ATP [cytosol] + Zn2+ [extracellular] => ADP [cytosol] + Phosphate [cytosol] + Zn2+ [cytosol] + H+ [cytosol]
   Genes: (peg.4254 and peg.4255 and peg.4586) or (peg.4254 and peg.4255 and peg.468) or (peg.4254 and peg.4255 and peg.475)

427. sn-Glycerol ABC transport (rxn05158), EC 3.6.3.20, 7.6.2.j
   H2O [cytosol] + ATP [cytosol] + Glycerol-3-phosphate [extracellular] => ADP [cytosol] + Phosphate [cytosol] + H+ [cytosol] + Glycerol-3-phosphate [cytosol]
   Genes: peg.2391

428. ATP:nicotinamide-nucleotide adenylyltransferase (rxn00105), EC 2.7.7.1
   ATP + Nicotinamide ribonucleotide <=> NAD + PPi  (cytosol)
   Genes: peg.511

429. melibiose transport in via symport (rxn05612)
   H+ [extracellular] + Melibiose [extracellular] <=> H+ [cytosol] + Melibiose [cytosol]
   Genes: peg.1816

430. rxn03838, EC 3.2.1.22
   H2O + Manninotriose <=> Galactose + Melibiose  (cytosol)
   Genes: (peg.4279) or (peg.4360 and peg.4361)

431. Raffinose galactohydrolase (rxn00818), EC 3.2.1.22
   H2O + Melitose <=> Sucrose + Galactose  (cytosol)
   Genes: (peg.4279) or (peg.4360 and peg.4361)

432. a-galactosidase (stachyose) (rxn02596), EC 3.2.1.22
   H2O + Stachyose <=> Galactose + Melitose  (cytosol)
   Genes: (peg.4279) or (peg.4360 and peg.4361)

433. (R)-Glycerate:NADP+ oxidoreductase (rxn01281), EC 1.1.1.60
   NADP + Glycerate <=> NADPH + H+ + Tartronate semialdehyde  (cytosol)
   Genes: peg.1301

434. (S)-Hydroxyoctanoyl-CoA:NAD+ oxidoreductase (rxn03246), EC 1.1.1.35
   NAD + (S)-Hydroxyoctanoyl-CoA <=> NADH + H+ + 3-Oxooctanoyl-CoA  (cytosol)
   Genes: peg.323

435. formate dehydrogenase (quinone-8: 2 protons) (rxn10114), EC 1.2.2.1
   Formate [cytosol] + 3 H+ [cytosol] + Ubiquinone-8 [cytosol] => CO2 [cytosol] + 2 H+ [extracellular] + Ubiquinol-8 [cytosol]
   Genes: peg.3728

436. FACOAL150(anteiso) (rxn05248), EC 6.2.1.3
   ATP + CoA + H+ + fa4 => PPi + AMP + fa4coa  (cytosol)
   Genes: (peg.2073) or (peg.254) or (peg.680 and peg.682)

437. (S)-3-hydroxyacyl-CoA:NAD+ oxidoreductase (rxn04750), EC 1.1.1.35
   NAD + (3S)-3-Hydroxyadipyl-CoA <=> NADH + H+ + 3-Oxoadipyl-CoA  (cytosol)
   Genes: peg.323

438. (S)-3-Hydroxydodecanoyl-CoA:NAD+ oxidoreductase (rxn03242), EC 1.1.1.35
   NAD + (S)-3-Hydroxydodecanoyl-CoA <=> NADH + H+ + 3-Oxododecanoyl-CoA  (cytosol)
   Genes: peg.323

439. 4-Aminobutyraldehyde:NAD+ oxidoreductase (rxn01459), EC 1.2.1.3
   H2O + NADP + 4-Aminobutanal <=> NADPH + 2 H+ + GABA  (cytosol)
   Genes: (peg.1933) or (peg.721)

440. 4-aminobutanal:NAD+ 1-oxidoreductase (rxn01851), EC 1.2.1.3
   H2O + NAD + 4-Aminobutanal <=> NADH + 2 H+ + GABA  (cytosol)
   Genes: (peg.1933) or (peg.721)

441. Dipeptide transport via ABC system (cgly) (rxn05539), EC 3.6.3.23, 3.A.1.5.-
   H2O [cytosol] + ATP [cytosol] + Cys-Gly [extracellular] => ADP [cytosol] + Phosphate [cytosol] + H+ [cytosol] + Cys-Gly [cytosol]
   Genes: (peg.351) or (peg.3897 and peg.3898 and peg.3899 and peg.3900 and peg.3901) or (peg.4844 and peg.4845 and peg.4846 and peg.4847 and peg.4848)

442. palmitoyl-lipoteichoic acid synthesis (n=24), linked, N-acetylglucosamine substituted (rxn10307), EC 2.7.8.-
   24 UDP-N-acetylglucosamine + Palmitoyllipoteichoic acid (n=24), linked, unsubstituted <=> 24 UDP + Palmitoyllipoteichoic acid (n=24), linked, N-acetyl-D-glucosamine  (cytosol)
   Genes: peg.1388

443. myristoyl-lipoteichoic acid synthesis (n=24), linked, N-acetylglucosamine substituted (rxn10308), EC 2.7.8.-
   24 UDP-N-acetylglucosamine + Myristoyllipoteichoic acid (n=24), linked, unsubstituted <=> 24 UDP + Myristoyllipoteichoic acid (n=24), linked, N-acetyl-D-glucosamine  (cytosol)
   Genes: peg.1388

444. FACOAL150(ISO) (rxn05249), EC 6.2.1.3
   ATP + CoA + H+ + fa3 => PPi + AMP + fa3coa  (cytosol)
   Genes: (peg.2073) or (peg.254) or (peg.680 and peg.682)

445. Choline ABC transport (rxn05184)
   H2O [cytosol] + ATP [cytosol] + Choline sulfate [extracellular] => ADP [cytosol] + Phosphate [cytosol] + H+ [cytosol] + Choline sulfate [cytosol]
   Genes: peg.2827

446. rxn03931, EC 3.7.1.-
   H2O + DKDI => H+ + DKH  (cytosol)
   Genes: peg.4467

447. trans,trans-Farnesyl-diphosphate:isopentenyl-diphosphate (rxn01486), EC 2.5.1.29
   Isopentenyldiphosphate + Farnesyldiphosphate => PPi + Geranylgeranyl diphosphate  (cytosol)
   Genes: (peg.1687) or (peg.2423)

448. GGTT (rxn05287), EC 2.5.1.81
   Isopentenyldiphosphate + Geranylgeranyl diphosphate => PPi + pendp  (cytosol)
   Genes: (peg.1687) or (peg.2423)

449. PPTT (rxn03892), EC 2.5.1.33
   Isopentenyldiphosphate + pendp => PPi + all-trans-Hexaprenyl diphosphate  (cytosol)
   Genes: (peg.1687) or (peg.2423)

450. trans-hexaprenyltranstransferase (rxn03891), EC 2.5.1.30
   Isopentenyldiphosphate + all-trans-Hexaprenyl diphosphate => PPi + all-trans-Heptaprenyl diphosphate  (cytosol)
   Genes: (peg.1687) or (peg.2423)

451. rxn12008, EC 2.5.1.-
   Isopentenyldiphosphate + all-trans-Heptaprenyl diphosphate => PPi + Farnesylfarnesylgeraniol  (cytosol)
   Genes: peg.1687

452. 1,4-dihydroxy-2-naphthoate octaprenyltransferase (rxn08333), EC 2.5.1.74
   H+ + 1-4-Dihydroxy-2-naphthoate + Farnesylfarnesylgeraniol => CO2 + PPi + 2-Demethylmenaquinol 8  (cytosol)
   Genes: (peg.2916) or (peg.2948)

453. fumarate reductase (rxn08528), EC 1.3.99.1
   Fumarate + 2-Demethylmenaquinol 8 <=> Succinate + 2-Demethylmenaquinone 8  (cytosol)
   Genes: (peg.3503) or (peg.3706)

454. rxn04713, EC 2.8.3.-
   Succinyl-CoA + Naphthyl-2-methyl-succinic acid <=> Succinate + Naphthyl-2-methyl-succinyl-CoA  (cytosol)
   Genes: peg.3758 and peg.3759

455. fumarate reductase (rxn08527), EC 1.3.99.1
   Fumarate + Menaquinol 8 <=> Succinate + Menaquinone 8  (cytosol)
   Genes: (peg.3503) or (peg.3706)

456. Succinyl-CoA:3-oxo-acid CoA-transferase (rxn00290), EC 2.8.3.5
   Succinyl-CoA + Acetoacetate <=> Succinate + Acetoacetyl-CoA  (cytosol)
   Genes: peg.2616 and peg.2617

457. succinate dehydrogenase (irreversible) (rxn09272), EC 1.3.99.1
   Succinate + Ubiquinone-8 <=> Fumarate + Ubiquinol-8  (cytosol)
   Genes: (peg.3503) or (peg.3706)

458. Succinate:(acceptor) oxidoreductase (rxn00288), EC 1.3.99.1
   FAD + Succinate <=> Fumarate + FADH2  (cytosol)
   Genes: (peg.3503) or (peg.3706)

459. rxn04712, EC 4.1.99.-
   Fumarate + 2-Methylnaphthalene => Naphthyl-2-methyl-succinic acid  (cytosol)
   Genes: peg.4281

460. Isocitrate glyoxylate-lyase (rxn00336), EC 4.1.3.1
   Isocitrate <=> Succinate + Glyoxalate  (cytosol)
   Genes: GAP FILLING

461. aldehyde dehydrogenase (glyoxylate, NAD) (rxn05734)
   H2O + NAD + Glyoxalate <=> NADH + 2 H+ + Oxalate  (cytosol)
   Genes: (peg.1933) or (peg.721)

462. Glycolate oxidase (rxn08655)
   Glycolate + Ubiquinone-8 <=> Glyoxalate + Ubiquinol-8  (cytosol)
   Genes: peg.2840

463. Acetoacetyl-CoA:acetate CoA-transferase (rxn00990), EC 2.8.3.8
   Acetate + Acetoacetyl-CoA <=> Acetyl-CoA + Acetoacetate  (cytosol)
   Genes: peg.3758 and peg.3759

464. acetyl-CoA: 4-hydroxybutanoate CoA transferase (rxn03641), EC 2.8.3.-
   Acetyl-CoA + 4-Hydroxybutanoate <=> Acetate + 4-Hydroxybutyryl-CoA  (cytosol)
   Genes: peg.2080

465. 4-hydroxybutyryl-CoA dehydratase (rxn03642), EC 4.2.1.-
   4-Hydroxybutyryl-CoA <=> H2O + 3-Butenoyl-CoA  (cytosol)
   Genes: peg.2077

466. Vinylacetyl-CoA delta3-delta2-isomerase (rxn02171), EC 5.3.3.3
   3-Butenoyl-CoA <=> Crotonyl-CoA  (cytosol)
   Genes: peg.2077

467. acetoacetate transport via proton symport (rxn05484)
   H+ [extracellular] + Acetoacetate [extracellular] <=> H+ [cytosol] + Acetoacetate [cytosol]
   Genes: peg.3747

468. NADPH Quinone Reductase (Menaquinone-8) (rxn08978), EC 1.6.99.6
   NADPH + H+ + Menaquinone 8 => NADP + Menaquinol 8  (cytosol)
   Genes: peg.2939

469. NADH dehydrogenase (menaquinone-8 & 2 protons) (rxn10123), EC 1.6.5.3
   NADH [cytosol] + 3 H+ [cytosol] + Menaquinone 8 [cytosol] <=> NAD [cytosol] + 2 H+ [extracellular] + Menaquinol 8 [cytosol]
   Genes: peg.2939

470. Glycolate oxidase (rxn08656)
   Glycolate + Menaquinone 8 => Glyoxalate + Menaquinol 8  (cytosol)
   Genes: peg.2840

471. dihydroorotic acid (menaquinone-8) (rxn08336), EC 1.3.3.1
   S-Dihydroorotate + Menaquinone 8 => Orotate + Menaquinol 8  (cytosol)
   Genes: peg.1861

472. Orotidine-5'-phosphate:pyrophosphate phosphoribosyltransferase (rxn01362), EC 2.4.2.10
   PRPP + Orotate => PPi + Orotidylic acid  (cytosol)
   Genes: peg.1000

473. Orotidine-5'-phosphate carboxy-lyase (rxn00710), EC 4.1.1.23
   H+ + Orotidylic acid => CO2 + UMP  (cytosol)
   Genes: peg.997

474. Glycolate oxidase (rxn08657)
   Glycolate + 2-Demethylmenaquinone 8 => Glyoxalate + 2-Demethylmenaquinol 8  (cytosol)
   Genes: peg.2840

475. NADH dehydrogenase (demethylmenaquinone-8 & 2.8 protons) (rxn10124), EC 1.6.5.3
   NADH [cytosol] + 3.8 H+ [cytosol] + 2-Demethylmenaquinone 8 [cytosol] <=> NAD [cytosol] + 2.8 H+ [extracellular] + 2-Demethylmenaquinol 8 [cytosol]
   Genes: peg.2939

476. S-adenosylmethione:2-demethylmenaquinone methyltransferase (rxn10094)
   S-Adenosyl-L-methionine + 2-Demethylmenaquinone 8 => S-Adenosyl-homocysteine + H+ + Menaquinone 8  (cytosol)
   Genes: (peg.2914) or (peg.3415)

477. 2-octaprenyl-6-hydroxyphenol methylase (rxn03395), EC 2.1.1.64
   S-Adenosyl-L-methionine + 2-Octaprenyl-6-hydroxyphenol <=> S-Adenosyl-homocysteine + H+ + 2-Octaprenyl-6-methoxyphenol  (cytosol)
   Genes: INITIAL GAP FILLING

478. 3-demethylubiquinone-9 3-o-methyltransferase (rxn11946), EC 2.1.1.64
   S-Adenosyl-L-methionine + 2-Octaprenyl-3-methyl-5-hydroxy-6-methoxy-1,4-benzoquinone <=> S-Adenosyl-homocysteine + Ubiquinone-8  (cytosol)
   Genes: GAP FILLING

479. 2-octaprenyl-6-methoxyphenol hydroxylase (rxn12224)
   O2 + 2-Octaprenyl-6-methoxyphenol => H2O + 2-Octaprenyl-6-methoxy-1,4-benzoquinone  (cytosol)
   Genes: GAP FILLING

480. NADPH Quinone Reductase (2-Demethylmenaquinone-8) (rxn08979), EC 1.6.99.6
   NADPH + H+ + 2-Demethylmenaquinone 8 => NADP + 2-Demethylmenaquinol 8  (cytosol)
   Genes: peg.2939

481. Hydroxybenzoate octaprenyltransferase (rxn03893), EC 2.5.1.-
   4-Hydroxybenzoate + Farnesylfarnesylgeraniol => PPi + 3-Octaprenyl-4-hydroxybenzoate  (cytosol)
   Genes: INITIAL GAP FILLING

482. Octaprenyl-hydroxybenzoate decarboxylase (rxn03393), EC 4.1.1.-
   H+ + 3-Octaprenyl-4-hydroxybenzoate => CO2 + 2-Octaprenylphenol  (cytosol)
   Genes: INITIAL GAP FILLING

483. rxn03394, EC 1.14.13.-
   NADPH + O2 + H+ + 2-Octaprenylphenol => H2O + NADP + 2-Octaprenyl-6-hydroxyphenol  (cytosol)
   Genes: GAP FILLING

484. 12-methyl-tridecanoyl-ACP:malonyl-[acyl-carrier-protein] C-acyltransferase (decarboxylating) (rxn05429), EC 2.3.1.0
   H+ + Malonyl-acyl-carrierprotein- + 12-methyl-tridecanoyl-ACP => CO2 + ACP + 14-methyl-3-oxo-pentadecanoyl-ACP  (cytosol)
   Genes: (peg.1062 and peg.1066) or (peg.1062 and peg.3909) or (peg.1066 and peg.3952) or (peg.3909 and peg.3952)

485. 14-methyl-3-oxo-pentadecanoyl-ACP:NADP+ oxidoreductase (rxn05430), EC 1.1.1.0
   NADPH + H+ + 14-methyl-3-oxo-pentadecanoyl-ACP <=> NADP + 14-methyl-3-hydroxy-pentadecanoyl-ACP  (cytosol)
   Genes: (peg.1065) or (peg.2366) or (peg.3459)

486. 14-methyl-3-hydroxy-pentadecanoyl-ACP hydro-lyase (rxn05431), EC 4.2.1.0
   14-methyl-3-hydroxy-pentadecanoyl-ACP <=> H2O + 14-methyl-trans-pentadec-2-enoyl-ACP  (cytosol)
   Genes: peg.1068

487. Potassium uptake (rxn05206), EC 1.A.1.-.-
   K+ [extracellular] <=> K+ [cytosol]
   Genes: peg.5004

488. adenylate kinase (Inorganic triphosphate) (rxn10052), EC 2.7.4.3
   AMP + H+ + Triphosphate <=> ADP + PPi  (cytosol)
   Genes: peg.172

489. ethanesulfonate transport via ABC system (rxn05552)
   H2O [cytosol] + ATP [cytosol] + ethanesulfonate [extracellular] => ADP [cytosol] + Phosphate [cytosol] + H+ [cytosol] + ethanesulfonate [cytosol]
   Genes: (peg.1034 and peg.608) or (peg.1034 and peg.613)

490. Carbonic acid hydro-lyase (rxn00102), EC 4.2.1.1
   H+ + H2CO3 <=> H2O + CO2  (cytosol)
   Genes: peg.4344

491. 5'-nucleotidase (dUMP) (rxn01521), EC 3.1.3.5
   H2O + dUMP => Phosphate + H+ + Deoxyuridine  (cytosol)
   Genes: (peg.1001) or (peg.3199 and peg.3297) or (peg.632)